Cardiolipin Biosynthesis CL(i-16:0/i-16:0/i-16:0/21:0) (PW546465)

Organism: Mus musculus
Category: Metabolic
Propagated by homology from PW467395

Summary:
Cardiolipin (CL) is an important component of the inner mitochondrial membrane where it constitutes about 20% of the total lipid composition. It is essential for the optimal function of numerous enzymes that are involved in mitochondrial energy metabolism (Wikipedia). Cardiolipin biosynthesis occurs mainly in the mitochondria, but there also exists an alternative synthesis route for CDP-diacylglycerol that takes place in the endoplasmic reticulum. This second route may supplement this pathway. All membrane-localized enzymes are coloured dark green in the image. First, dihydroxyacetone phosphate (or glycerone phosphate) from glycolysis is used by the cytosolic enzyme glycerol-3-phosphate dehydrogenase [NAD(+)] to synthesize sn-glycerol 3-phosphate. Second, the mitochondrial outer membrane enzyme glycerol-3-phosphate acyltransferase esterifies an acyl-group to the sn-1 position of sn-glycerol 3-phosphate to form 1-acyl-sn-glycerol 3-phosphate (lysophosphatidic acid or LPA). Third, the enzyme 1-acyl-sn-glycerol-3-phosphate acyltransferase converts LPA into phosphatidic acid (PA or 1,2-diacyl-sn-glycerol 3-phosphate) by esterifying an acyl-group to the sn-2 position of the glycerol backbone. PA is then transferred to the inner mitochondrial membrane to continue cardiolipin synthesis. Fourth, magnesium-dependent phosphatidate cytidylyltransferase catalyzes the conversion of PA into CDP-diacylglycerol. Fifth, CDP-diacylglycerol--glycerol-3-phosphate 3-phosphatidyltransferase synthesizes phosphatidylglycerophosphate (PGP). Sixth, phosphatidylglycerophosphatase and protein-tyrosine phosphatase dephosphorylates PGP to form phosphatidylglycerol (PG). Last, cardiolipin synthase catalyzes the synthesis of cardiolipin by transferring a phosphatidyl group from a second CDP-diacylglycerol to PG. It requires a divalent metal cation cofactor.

Proteins:
Glycerol-3-phosphate dehydrogenase [NAD(+)], cytoplasmic (Gpd1, P13707); Glycerol-3-phosphate dehydrogenase [NAD(+)], cytoplasmic (Gpd1, Q5DTS5); 1-Acyl-sn-glycerol-3-phosphate acyltransferase epsilon (Agpat5, Q9D1E8); 1-acyl-sn-glycerol-3-phosphate acyltransferase epsilon (Agpat5, Q8CGN6); Phosphatidate cytidylyltransferase 2 (Cds2, Q99L43); Phosphatidate cytidylyltransferase 2 (Cds2, Q6NSU1); CDP-diacylglycerol--glycerol-3-phosphate 3-phosphatidyltransferase, mitochondrial (Pgs1, Q8BHF7); CDP-diacylglycerol--glycerol-3-phosphate 3-phosphatidyltransferase, mitochondrial (Pgs1, Q8R4R7); Phosphatidylglycerophosphatase and protein-tyrosine phosphatase 1 (Ptpmt1, Q66GT5); Phosphatidylglycerophosphatase and protein-tyrosine phosphatase 1 (Ptpmt1, Q9D622); Glycerol-3-phosphate acyltransferase; Cardiolipin synthase

Genes in the diagram:
Gpam, Crls1

Metabolites:
CDP-DG(i-16:0/i-16:0); Coenzyme A; Cytidine monophosphate; Cytidine triphosphate; Dihydroxyacetone phosphate; Glycerol 3-phosphate; Hydrogen Ion; Isohexadecanoyl-CoA; NAD; NADH; PG(16:0/16:0); Phosphate; Pyrophosphate; Water

Reactions among these elements:
1. Dihydroxyacetone phosphate + NADH => Glycerol 3-phosphate + NAD; catalyst: Glycerol-3-phosphate dehydrogenase [NAD(+)], cytoplasmic (Gpd1)